Folate biosynthesis in Limosilactobacillus reuteri
Subsystem of Lactobacillus reuteri strain 121 (Tjmoutinho/Lactobacillus), a genome-scale metabolic model of Limosilactobacillus reuteri. It holds 10 reactions and 6 genes.
The model file names no subsystems; reactions are grouped by the subsystem or pathway that their identifiers have in BiGG, VMH, KEGG or MetaCyc, so a group may be only a fragment of its pathway.

- Dihydroneopterin <=> Glycolaldehyde + 6-hydroxymethyl dihydropterin in the cytosol. 2-amino-4-hydroxy-6-(D-erythro-1,2,3-trihydroxypropyl)-7,8-dihydropteridine glycolaldehyde-lyase (EC 4.1.2.25), encoded by 1598_._276_._peg_._275.
- ATP + 6-hydroxymethyl dihydropterin <=> AMP + H+ + 2-Amino-4-hydroxy-6-hydroxymethyl-7-8-dihydropteridinediphosphate in the cytosol. ATP:2-amino-4-hydroxy-6-hydroxymethyl-7,8-dihydropteridine 6'-pyrophosphotransferase (EC 2.7.6.3), encoded by 1598_._276_._peg_._276.
- ABEE + 2-Amino-4-hydroxy-6-hydroxymethyl-7-8-dihydropteridinediphosphate => PPi + H+ + Dihydropteroate in the cytosol. 2-amino-4-hydroxy-6-hydroxymethyl-7,8-dihydropteridine-diphosphate:4-aminobenzoate 2-amino-4-hydroxydihydropteridine-6-methenyltransferase (EC 2.5.1.15), encoded by 1598_._276_._peg_._280.
- ABEE + 6-hydroxymethyl dihydropterin <=> H2O + Dihydropteroate in the cytosol. 2-amino-4-hydroxy-6-hydroxymethyl-7,8-dihydropteridine:4-aminobenzoate 2-amino-4-hydroxydihydropteridine-6-methenyltransferase (EC 2.5.1.15), encoded by 1598_._276_._peg_._280.
- ATP + L-Glutamate + Dihydropteroate => ADP + Phosphate + H+ + Dihydrofolate in the cytosol. 7,8-dihydropteroate:L-glutamate ligase (ADP-forming) (EC 6.3.2.12, 6.3.2.17), encoded by (1598_._276_._peg_._1049 or 1598_._276_._peg_._278) and (1598_._276_._peg_._1049 or 1598_._276_._peg_._278).
- H2O + GTP => Formamidopyrimidine nucleoside triphosphate in the cytosol. GTP 8,9-hydrolase (EC 3.5.4.16), encoded by 1598_._276_._peg_._277.
- H2O + Formamidopyrimidine nucleoside triphosphate <=> Formate + H+ + 2,5-Diaminopyrimidine nucleoside triphosphate in the cytosol. formamidopyrimidine nucleoside triphosphate amidohydrolase (EC 3.5.4.16), encoded by 1598_._276_._peg_._277.
- 2,5-Diaminopyrimidine nucleoside triphosphate <=> 2,5-Diamino-6-(5'-triphosphoryl-3',4'-trihydroxy-2'-oxopentyl)- amino-4-oxopyrimidine in the cytosol. 2,5-Diaminopyrimidine nucleoside triphosphate mutase (EC 3.5.4.16), encoded by 1598_._276_._peg_._277.
- 2,5-Diamino-6-(5'-triphosphoryl-3',4'-trihydroxy-2'-oxopentyl)- amino-4-oxopyrimidine => H2O + 7,8-Dihydroneopterin 3'-triphosphate in the cytosol. 2-Amino-4-hydroxy-6-(erythro-1,2,3-trihydroxypropyl) dihydropteridine triphosphate hydrolase (EC 3.5.4.16), encoded by 1598_._276_._peg_._277.
- ATP + L-Glutamate + Tetrahydrofolate => ADP + Phosphate + H+ + THF-L-glutamate in the cytosol. Tetrahydrofolate:L-glutamate gamma-ligase (ADP-forming) (EC 6.3.2.17), encoded by (1598_._276_._peg_._1049 or 1598_._276_._peg_._278) and (1598_._276_._peg_._1049 or 1598_._276_._peg_._278).